Exchange and demand reactions in Homo sapiens
Subsystem of iPSC_DA (opencobra/cobratoolbox), a genome-scale metabolic model of Homo sapiens. It holds 22 reactions.

Boundary reactions, cytosol, leaves the system: Cholesterol; 1-Phosphatidyl-1D-Myo-Inositol; Phosphatidylserine; L-Glutamate; L-Aspartate; L-Alanine; Glycine; L-Serine; L-Threonine; L-Arginine; L-Phenylalanine; L-Proline; L-Tyrosine; L-Lysine; L-Histidine; L-Leucine; L-Isoleucine; Cytidine 5?-Monophosphate; Adenosine Monophosphate; Guanosine-5?-Monophosphate; Uridine-5?-Monophosphate; Indole-5,6-Quinone.